# Cationic antimicrobial peptide (CAMP) resistance - Streptomyces sp. PAMC 26508
KEGG pathway strp01503
Organism: Streptomyces sp. PAMC 26508 (Prokaryotes > Bacteria > Actinomycetota > Streptomyces)
The steps and any description are KEGG's general ones. This genome's genes are matched to them by orthology.
Class: Human Diseases > Drug resistance: antimicrobial

Cationic antimicrobial peptides (CAMPs) play an important role in host defense against microbial infection and are key components of the innate immune response. These are found among all classes of life ranging from prokaryotes to humans. In addition to the natural peptides, thousands of synthetic variants have been produced. CAMPs weaken the integrity of the bacterial inner and outer membranes and subsequently kill bacterial cells. On the other hand, bacteria have developed a number of mechanisms against CAMPs. These resistance mechanisms include decreased affinity to CAMPs by substitution of anionic cell surface constituents with cationic molecules; biosynthesis and crosslinking of cell envelope components; external trapping mechanisms that bind or neutralize the CAMPs by direct secretion of proteins, or the release of CAMPs binding molecules from the host cell surface; membrane efflux pumps; and production of peptidases.

Genes:
* F750_2173: hypothetical protein [K01448; EC 3.5.1.28]
* F750_3555: peptidyl-prolyl cis-trans isomerase [K03767; EC 5.2.1.8]
